Thiamine metabolism in Bacteroides sp.
Subsystem of Bacteroides sp. 3_1_19 (cgj-tang/MAMBO_MCMC_run), a genome-scale metabolic model of Bacteroides sp.. It holds 3 reactions and 2 genes.
The model file names no subsystems; reactions are grouped by the subsystem or pathway that their identifiers have in BiGG, VMH, KEGG or MetaCyc, so a group may be only a fragment of its pathway.

- 5-amino-1-(5-phospho-D-ribosyl)imidazole + H2O -> 4-Amino-5-hydroxymethyl-2-methylpyrimidine + glycolaldehyde + 0.5 O2 + phosphate in the cytosol. 4-amino-5-hydroxymethyl-2-methylpyrimidine synthetase, encoded by 0000000.0.peg.1833 [g89].
- H2O + Thiamin monophosphate -> phosphate + Thiamin in the cytosol. thiamin phosphatase (EC 3.1.3.2), no gene assigned.
- ATP + Thiamin -> AMP + H+ + Thiamine diphosphate in the cytosol. Thiamin pyrophosphokinase (EC 2.7.6.2) (EC 4.2.3.1), encoded by 0000000.0.peg.414 [g697].